Pathway: Biosynthesis of secondary metabolites - Hoeflea alexandrii (part 1 of 2)
KEGG pathway hoax01110
Organism: Hoeflea alexandrii (Prokaryotes > Bacteria > Alphaproteobacteria > Hoeflea)
Projected from a reference pathway through KEGG orthologs, so not all of it need apply to this organism.
Only part of this genome's gene assignments is listed here.
Class: Pathway map

[Valine/isoleucine biosynthesis, pyruvate => valine / 2-oxobutanoate => isoleucine (module M00019, complete in this genome)]
(1) Pyruvate <=> (S)-2-Acetolactate. (S)-2-Acetolactate + CO2 <=> 2 Pyruvate (R00226, EC 2.2.1.6). Catalysed by acetolactate synthase I/III small subunit: ilvN (ABWH89_18550).
(2) (S)-2-Acetolactate <=> 3-Hydroxy-3-methyl-2-oxobutanoic acid (R05071, EC 1.1.1.86). Catalysed by ketol-acid reductoisomerase: ilvC (ABWH89_18400).
(3) 3-Hydroxy-3-methyl-2-oxobutanoic acid <=> (R)-2,3-Dihydroxy-3-methylbutanoate. (R)-2,3-Dihydroxy-3-methylbutanoate + NADP+ <=> 3-Hydroxy-3-methyl-2-oxobutanoic acid + NADPH + H+ (R04440, EC 1.1.1.86). Catalysed by ketol-acid reductoisomerase: ilvC.
- Alternative to steps 2-3: (S)-2-Acetolactate => (R)-2,3-Dihydroxy-3-methylbutanoate. (R)-2,3-Dihydroxy-3-methylbutanoate + NADP+ <=> (S)-2-Acetolactate + NADPH + H+ (R04439, EC 1.1.1.86). Catalysed by ketol-acid reductoisomerase: ilvC.
(4) (R)-2,3-Dihydroxy-3-methylbutanoate <=> 3-Methyl-2-oxobutanoic acid. (R)-2,3-Dihydroxy-3-methylbutanoate <=> 3-Methyl-2-oxobutanoic acid + H2O (R04441, EC 4.2.1.9). Catalysed by dihydroxy-acid dehydratase: ilvD (ABWH89_01705), ilvD (ABWH89_14385).
(5) 3-Methyl-2-oxobutanoic acid <=> L-Valine. Reaction R01214.
(6) New starting compound: 2-Oxobutanoate <=> (S)-2-Aceto-2-hydroxybutanoate. Pyruvate + 2-Oxobutanoate <=> (S)-2-Aceto-2-hydroxybutanoate + CO2 (R08648, EC 2.2.1.6). Catalysed by acetolactate synthase I/III small subunit: ilvN.
(7) (S)-2-Aceto-2-hydroxybutanoate <=> (R)-3-Hydroxy-3-methyl-2-oxopentanoate (R05069, EC 1.1.1.86). Catalysed by ketol-acid reductoisomerase: ilvC.
(8) (R)-3-Hydroxy-3-methyl-2-oxopentanoate <=> (R)-2,3-Dihydroxy-3-methylpentanoate. (R)-2,3-Dihydroxy-3-methylpentanoate + NADP+ <=> (R)-3-Hydroxy-3-methyl-2-oxopentanoate + NADPH + H+ (R05068, EC 1.1.1.86). Catalysed by ketol-acid reductoisomerase: ilvC.
(9) (R)-2,3-Dihydroxy-3-methylpentanoate <=> (S)-3-Methyl-2-oxopentanoic acid. (R)-2,3-Dihydroxy-3-methylpentanoate <=> (S)-3-Methyl-2-oxopentanoic acid + H2O (R05070, EC 4.2.1.9). Catalysed by dihydroxy-acid dehydratase: ilvD.
(10) (S)-3-Methyl-2-oxopentanoic acid <=> L-Isoleucine. Reaction R02199.

[Shikimate pathway, phosphoenolpyruvate + erythrose-4P => chorismate (module M00022, complete in this genome)]
(1) Phosphoenolpyruvate + D-Erythrose 4-phosphate <=> 2-Dehydro-3-deoxy-D-arabino-heptonate 7-phosphate. Reaction R01826.
(2) 2-Dehydro-3-deoxy-D-arabino-heptonate 7-phosphate <=> 3-Dehydroquinate. 2-Dehydro-3-deoxy-D-arabino-heptonate 7-phosphate <=> 3-Dehydroquinate + Orthophosphate (R03083, EC 4.2.3.4). Catalysed by 3-dehydroquinate synthase: aroB (ABWH89_05205).
(3) 3-Dehydroquinate <=> 3-Dehydroshikimate. 3-Dehydroquinate <=> 3-Dehydroshikimate + H2O (R03084, EC 4.2.1.10). Catalysed by 3-dehydroquinate dehydratase II: aroQ (ABWH89_00695).
(4) 3-Dehydroshikimate <=> Shikimate. Reaction R02413.
(5) Shikimate <=> Shikimate 3-phosphate. ATP + Shikimate <=> ADP + Shikimate 3-phosphate (R02412, EC 2.7.1.71). Catalysed by shikimate kinase: ABWH89_05200.
(6) Shikimate 3-phosphate <=> 5-O-(1-Carboxyvinyl)-3-phosphoshikimate. Reaction R03460.
(7) 5-O-(1-Carboxyvinyl)-3-phosphoshikimate <=> Chorismate. 5-O-(1-Carboxyvinyl)-3-phosphoshikimate <=> Chorismate + Orthophosphate (R01714, EC 4.2.3.5). Catalysed by chorismate synthase: aroC (ABWH89_19705).

[Leucine biosynthesis, 2-oxoisovalerate => 2-oxoisocaproate (module M00432, complete in this genome)]
(1) 3-Methyl-2-oxobutanoic acid + Acetyl-CoA <=> alpha-Isopropylmalate. alpha-Isopropylmalate + CoA <=> Acetyl-CoA + 3-Methyl-2-oxobutanoic acid + H2O (R01213, EC 2.3.3.13). Catalysed by 2-isopropylmalate synthase: leuA (ABWH89_08750), cimA (ABWH89_11555).
(2) alpha-Isopropylmalate <=> (2R,3S)-3-Isopropylmalate. alpha-Isopropylmalate <=> 2-Isopropylmaleate + H2O (R03968, EC 4.2.1.33). Catalysed by 3-isopropylmalate/(R)-2-methylmalate dehydratase large subunit: leuC (ABWH89_04035); 3-isopropylmalate/(R)-2-methylmalate dehydratase small subunit: leuD (ABWH89_06125), ABWH89_06370. Then: (2R,3S)-3-Isopropylmalate <=> 2-Isopropylmaleate + H2O (R04001, EC 4.2.1.33). Catalysed by 3-isopropylmalate/(R)-2-methylmalate dehydratase large subunit: leuC; 3-isopropylmalate/(R)-2-methylmalate dehydratase small subunit: leuD, ABWH89_06370.
(3) (2R,3S)-3-Isopropylmalate => 4-Methyl-2-oxopentanoate. Reaction R04426 then R01652.

[Cysteine biosynthesis, serine => cysteine (module M00021, complete in this genome)]
(1) L-Serine <=> O-Acetyl-L-serine. L-Serine + Acetyl-CoA <=> O-Acetyl-L-serine + CoA (R00586, EC 2.3.1.30). Catalysed by serine O-acetyltransferase: cysE (ABWH89_14725), cysE (ABWH89_20320).
(2) O-Acetyl-L-serine + Hydrogen sulfide <=> L-Cysteine. O-Acetyl-L-serine + Hydrogen sulfide <=> L-Cysteine + Acetate (R00897, EC 2.5.1.47). Catalysed by cysteine synthase: cysK (ABWH89_01480).

[Heme biosynthesis, plants and bacteria, glutamate => heme (module M00121, partly present)]
(1) L-Glutamate <=> L-Glutamyl-tRNA(Glu). tRNA(Glu) + L-Glutamate + ATP <=> L-Glutamyl-tRNA(Glu) + Diphosphate + AMP (R05578, EC 6.1.1.17). Catalysed by glutamyl-tRNA synthetase: gltX (ABWH89_07080).
(2) L-Glutamyl-tRNA(Glu) <=> (S)-4-Amino-5-oxopentanoate. Reaction R04109.
(3) (S)-4-Amino-5-oxopentanoate <=> 5-Aminolevulinate. Reaction R02272.
(4) 5-Aminolevulinate <=> Porphobilinogen. 2 5-Aminolevulinate <=> Porphobilinogen + 2 H2O (R00036, EC 4.2.1.24). Catalysed by porphobilinogen synthase: hemB (ABWH89_17505).
(5) Porphobilinogen <=> Hydroxymethylbilane. 4 Porphobilinogen + H2O <=> Hydroxymethylbilane + 4 Ammonia (R00084, EC 2.5.1.61). Catalysed by hydroxymethylbilane synthase: hemC (ABWH89_03675).
(6) Hydroxymethylbilane <=> Uroporphyrinogen III. Reaction R03165.
(7) Uroporphyrinogen III <=> Coproporphyrinogen III. Uroporphyrinogen III <=> Coproporphyrinogen III + 4 CO2 (R03197, EC 4.1.1.37). Catalysed by uroporphyrinogen decarboxylase: hemE (ABWH89_03325).
(8) Coproporphyrinogen III <=> Protoporphyrinogen IX. Coproporphyrinogen III + Oxygen <=> Protoporphyrinogen IX + 2 CO2 + 2 H2O (R03220, EC 1.3.3.3). Catalysed by coproporphyrinogen III oxidase: hemF (ABWH89_08860). Alternatively: Coproporphyrinogen III + 2 S-Adenosyl-L-methionine <=> Protoporphyrinogen IX + 2 CO2 + 2 L-Methionine + 2 5'-Deoxyadenosine (R06895, EC 1.3.98.3). Catalysed by oxygen-independent coproporphyrinogen III oxidase: hemN (ABWH89_10640).
(9) Protoporphyrinogen IX => Protoporphyrin. Protoporphyrinogen IX + 3 Acceptor <=> Protoporphyrin + 3 Reduced acceptor (R12605, EC 1.3.99.-). Catalysed by protoporphyrinogen IX oxidase: hemJ (ABWH89_03330).
(10) Protoporphyrin <=> Heme. Protoporphyrin + Fe2+ <=> Heme + 2 H+ (R00310, EC 4.98.1.1). Catalysed by protoporphyrin/coproporphyrin ferrochelatase: hemH (ABWH89_07585).

[Lysine biosynthesis, DAP aminotransferase pathway, aspartate => lysine (module M00527, partly present)]
(1) L-Aspartate <=> 4-Phospho-L-aspartate. Reaction R00480.
(2) 4-Phospho-L-aspartate <=> L-Aspartate 4-semialdehyde. L-Aspartate 4-semialdehyde + Orthophosphate + NADP+ <=> 4-Phospho-L-aspartate + NADPH + H+ (R02291, EC 1.2.1.11). Catalysed by aspartate-semialdehyde dehydrogenase: ABWH89_03480.
(3) L-Aspartate 4-semialdehyde <=> (2S,4S)-4-Hydroxy-2,3,4,5-tetrahydrodipicolinate. Reaction R10147.
(4) (2S,4S)-4-Hydroxy-2,3,4,5-tetrahydrodipicolinate <=> 2,3,4,5-Tetrahydrodipicolinate. 2,3,4,5-Tetrahydrodipicolinate + NAD+ + H2O <=> (2S,4S)-4-Hydroxy-2,3,4,5-tetrahydrodipicolinate + NADH + H+ (R04198, EC 1.17.1.8). Catalysed by 4-hydroxy-tetrahydrodipicolinate reductase: dapB (ABWH89_01920). Alternatively: 2,3,4,5-Tetrahydrodipicolinate + NADP+ + H2O <=> (2S,4S)-4-Hydroxy-2,3,4,5-tetrahydrodipicolinate + NADPH + H+ (R04199, EC 1.17.1.8). Catalysed by 4-hydroxy-tetrahydrodipicolinate reductase: dapB.
(5) 2,3,4,5-Tetrahydrodipicolinate <=> LL-2,6-Diaminoheptanedioate. Reaction R07613.
(6) LL-2,6-Diaminoheptanedioate <=> meso-2,6-Diaminoheptanedioate (R02735, EC 5.1.1.7). Catalysed by diaminopimelate epimerase: dapF (ABWH89_03910).
(7) meso-2,6-Diaminoheptanedioate <=> L-Lysine. meso-2,6-Diaminoheptanedioate <=> L-Lysine + CO2 (R00451, EC 4.1.1.20). Catalysed by diaminopimelate decarboxylase: lysA (ABWH89_05340).

[C5 isoprenoid biosynthesis, non-mevalonate pathway (module M00096, partly present)]
(1) D-Glyceraldehyde 3-phosphate + Pyruvate <=> 1-Deoxy-D-xylulose 5-phosphate. Pyruvate + D-Glyceraldehyde 3-phosphate <=> 1-Deoxy-D-xylulose 5-phosphate + CO2 (R05636, EC 2.2.1.7). Catalysed by 1-deoxy-D-xylulose-5-phosphate synthase: dxs (ABWH89_19290), dxs (ABWH89_19745).
(2) 1-Deoxy-D-xylulose 5-phosphate <=> 2-C-Methyl-D-erythritol 4-phosphate. 2-C-Methyl-D-erythritol 4-phosphate + NADP+ <=> 1-Deoxy-D-xylulose 5-phosphate + NADPH + H+ (R05688, EC 1.1.1.267). Catalysed by 1-deoxy-D-xylulose-5-phosphate reductoisomerase: dxr (ABWH89_04840).
(3) 2-C-Methyl-D-erythritol 4-phosphate <=> 4-(Cytidine 5'-diphospho)-2-C-methyl-D-erythritol. Reaction R05633.
(4) 4-(Cytidine 5'-diphospho)-2-C-methyl-D-erythritol <=> 2-Phospho-4-(cytidine 5'-diphospho)-2-C-methyl-D-erythritol. Reaction R05634.
(5) 2-Phospho-4-(cytidine 5'-diphospho)-2-C-methyl-D-erythritol <=> 2-C-Methyl-D-erythritol 2,4-cyclodiphosphate. Reaction R05637.
(6) 2-C-Methyl-D-erythritol 2,4-cyclodiphosphate <=> 1-Hydroxy-2-methyl-2-butenyl 4-diphosphate. 2-C-Methyl-D-erythritol 2,4-cyclodiphosphate + 2 Reduced ferredoxin <=> 1-Hydroxy-2-methyl-2-butenyl 4-diphosphate + H2O + 2 Oxidized ferredoxin (R08689, EC 1.17.7.1). Catalysed by (E)-4-hydroxy-3-methylbut-2-enyl-diphosphate synthase: ispG (ABWH89_04540). Alternatively: 1-Hydroxy-2-methyl-2-butenyl 4-diphosphate + H2O + Oxidized flavodoxin <=> 2-C-Methyl-D-erythritol 2,4-cyclodiphosphate + Reduced flavodoxin (R10859, EC 1.17.7.3). Catalysed by (E)-4-hydroxy-3-methylbut-2-enyl-diphosphate synthase: ispG.
(7) 1-Hydroxy-2-methyl-2-butenyl 4-diphosphate <=> Isopentenyl diphosphate. Reaction R05884.
(8) Isopentenyl diphosphate <=> Dimethylallyl diphosphate (R01123, EC 5.3.3.2). Catalysed by isopentenyl-diphosphate Delta-isomerase: idi (ABWH89_19185).

[Siroheme biosynthesis, glutamyl-tRNA => siroheme (module M00846, partly present)]
(1) L-Glutamyl-tRNA(Glu) <=> (S)-4-Amino-5-oxopentanoate. Reaction R04109.
(2) (S)-4-Amino-5-oxopentanoate <=> 5-Aminolevulinate. Reaction R02272.
(3) 5-Aminolevulinate <=> Porphobilinogen. Reaction R00036 (hemB), as in step 4 of module M00121.
(4) Porphobilinogen <=> Hydroxymethylbilane. Reaction R00084 (hemC), as in step 5 of module M00121.
(5) Hydroxymethylbilane <=> Uroporphyrinogen III. Reaction R03165.
(6) Uroporphyrinogen III <=> Precorrin 2. 2 S-Adenosyl-L-methionine + Uroporphyrinogen III <=> 2 S-Adenosyl-L-homocysteine + Precorrin 2 (R03194, EC 2.1.1.107). Catalysed by uroporphyrin-III C-methyltransferase / precorrin-2 dehydrogenase / sirohydrochlorin ferrochelatase: cysG (ABWH89_15705); uroporphyrin-III C-methyltransferase: cobA (ABWH89_10585).
(7) Precorrin 2 <=> Sirohydrochlorin. Precorrin 2 + NAD+ <=> Sirohydrochlorin + NADH + H+ (R03947, EC 1.3.1.76). Catalysed by uroporphyrin-III C-methyltransferase / precorrin-2 dehydrogenase / sirohydrochlorin ferrochelatase: cysG.
(8) Sirohydrochlorin <=> Siroheme. Siroheme + 2 H+ <=> Fe2+ + Sirohydrochlorin (R02864, EC 4.99.1.4). Catalysed by uroporphyrin-III C-methyltransferase / precorrin-2 dehydrogenase / sirohydrochlorin ferrochelatase: cysG.

[Ornithine-ammonia cycle (module M00978, partly present)]
(1) Ammonia <=> L-Glutamine. ATP + L-Glutamate + Ammonia <=> ADP + Orthophosphate + L-Glutamine (R00253, EC 6.3.1.2). Catalysed by glutamine synthetase: ABWH89_22735.
(2) L-Glutamine <=> Carbamoyl phosphate. 2 ATP + L-Glutamine + HCO3- + H2O <=> 2 ADP + Orthophosphate + L-Glutamate + Carbamoyl phosphate (R00575, EC 6.3.5.5). Catalysed by carbamoyl-phosphate synthase large subunit: carB (ABWH89_09240); carbamoyl-phosphate synthase small subunit: carA (ABWH89_09300).
(3) Carbamoyl phosphate <=> L-Citrulline. Carbamoyl phosphate + L-Ornithine <=> Orthophosphate + L-Citrulline (R01398, EC 2.1.3.3). Catalysed by ornithine carbamoyltransferase: argF (ABWH89_00470).
(4) L-Citrulline <=> N-(L-Arginino)succinate. Reaction R01954.
(5) N-(L-Arginino)succinate <=> L-Arginine. N-(L-Arginino)succinate <=> Fumarate + L-Arginine (R01086, EC 4.3.2.1). Catalysed by argininosuccinate lyase: argH (ABWH89_05350).
(6) L-Arginine <=> CO2 + Ammonia. Reaction R13308.

[Trehalose biosynthesis, D-glucose-1P => trehalose (module M00565, partly present)]
(1) D-Glucose 1-phosphate <=> ADP-glucose. ATP + D-Glucose 1-phosphate <=> Diphosphate + ADP-glucose (R00948, EC 2.7.7.27). Catalysed by glucose-1-phosphate adenylyltransferase: glgC (ABWH89_07385).
(2) ADP-glucose <=> Amylose. ADP-glucose + Amylose <=> ADP + Amylose (R02421, EC 2.4.1.21). Catalysed by starch synthase: glgA (ABWH89_07380).
(3) Amylose <=> Starch (R02110, EC 2.4.1.18). Catalysed by 1,4-alpha-glucan branching enzyme: glgB (ABWH89_07390).
(4) Starch <=> Maltodextrin. Reaction R11261.
(5) Maltodextrin <=> 1-alpha-D-[(1->4)-alpha-D-Glucosyl](n-1)-alpha-D-glucopyranoside. Reaction R01824.
(6) 1-alpha-D-[(1->4)-alpha-D-Glucosyl](n-1)-alpha-D-glucopyranoside <=> alpha,alpha-Trehalose. Reaction R11256.

[Further reactions]
- Acetyl-CoA <=> Acetoacetyl-CoA. 2 Acetyl-CoA <=> CoA + Acetoacetyl-CoA (R00238, EC 2.3.1.9). Catalysed by acetyl-CoA C-acetyltransferase: ABWH89_04625, ABWH89_18960.
- (5S,6S)-6-Amino-5-hydroxycyclohexa-1,3-diene-1-carboxylate <=> (1R,6S)-6-Amino-5-oxocyclohex-2-ene-1-carboxylate (R09707, EC 5.3.3.17). Catalysed by trans-2,3-dihydro-3-hydroxyanthranilate isomerase: ABWH89_18320.
- 5-Phospho-alpha-D-ribose 1-diphosphate <=> 1-(5-Phospho-D-ribosyl)-ATP. 1-(5-Phospho-D-ribosyl)-ATP + Diphosphate <=> ATP + 5-Phospho-alpha-D-ribose 1-diphosphate (R01071, EC 2.4.2.17). Catalysed by ATP phosphoribosyltransferase: hisG (ABWH89_21480).
- Phosphoribosyl-AMP <=> 5-(5-Phospho-D-ribosylaminoformimino)-1-(5-phosphoribosyl)-imidazole-4-carboxamide. Phosphoribosyl-AMP + H2O <=> 5-(5-Phospho-D-ribosylaminoformimino)-1-(5-phosphoribosyl)-imidazole-4-carboxamide (R04037, EC 3.5.4.19). Catalysed by phosphoribosyl-AMP cyclohydrolase: hisI (ABWH89_14780).
- N-(5'-Phospho-D-1'-ribulosylformimino)-5-amino-1-(5''-phospho-D-ribosyl)-4-imidazolecarboxamide <=> D-erythro-1-(Imidazol-4-yl)glycerol 3-phosphate. N-(5'-Phospho-D-1'-ribulosylformimino)-5-amino-1-(5''-phospho-D-ribosyl)-4-imidazolecarboxamide + L-Glutamine <=> D-erythro-1-(Imidazol-4-yl)glycerol 3-phosphate + 1-(5'-Phosphoribosyl)-5-amino-4-imidazolecarboxamide + L-Glutamate (R04558, EC 4.3.2.10). Catalysed by imidazole glycerol-phosphate synthase subunit HisF: hisF (ABWH89_03215); imidazole glycerol-phosphate synthase subunit HisH: hisH (ABWH89_03225).
- L-Histidinol phosphate <=> L-Histidinol. L-Histidinol phosphate + H2O <=> L-Histidinol + Orthophosphate (R03013, EC 3.1.3.15). Catalysed by histidinol-phosphatase: hisN (ABWH89_07495).
- 2-Phosphoglycolate <=> Glycolate. 2-Phosphoglycolate + H2O <=> Glycolate + Orthophosphate (R01334, EC 3.1.3.18). Catalysed by phosphoglycolate phosphatase: ABWH89_13320.
- Glycolate + Oxygen <=> Glyoxylate + Hydrogen peroxide (R00475, EC 1.1.3.15). Catalysed by glycolate dehydrogenase FAD-binding subunit: glcE (ABWH89_21535); glycolate dehydrogenase iron-sulfur subunit: glcF (ABWH89_21525).
- Glycine <=> L-Serine. 5,10-Methylenetetrahydrofolate + Glycine + H2O <=> Tetrahydrofolate + L-Serine (R00945, EC 2.1.2.1). Catalysed by glycine hydroxymethyltransferase: glyA (ABWH89_17475).
- Glycine <=> Ammonia. Glycine + Tetrahydrofolate + NAD+ <=> 5,10-Methylenetetrahydrofolate + Ammonia + CO2 + NADH + H+ (R01221, EC 1.4.1.27). Catalysed by glycine cleavage system P protein (glycine dehydrogenase): gcvP (ABWH89_22595); glycine cleavage system P protein (glycine dehydrogenase) subunit 1: gcvPA (ABWH89_01045); dihydrolipoyl dehydrogenase: lpdA (ABWH89_04160), lpdA (ABWH89_15800); glycine cleavage system T protein (aminomethyltransferase): gcvT (ABWH89_22585); glycine cleavage system H protein: gcvH (ABWH89_22590).
- GTP <=> 2,5-Diamino-6-(5-phospho-D-ribosylamino)pyrimidin-4(3H)-one. GTP + 4 H2O <=> Formate + 2,5-Diamino-6-(5-phospho-D-ribosylamino)pyrimidin-4(3H)-one + 2 Orthophosphate (R00425, EC 3.5.4.25). Catalysed by 3,4-dihydroxy 2-butanone 4-phosphate synthase / GTP cyclohydrolase II: ribB (ABWH89_19710).
- 2,5-Diamino-6-(5-phospho-D-ribosylamino)pyrimidin-4(3H)-one <=> 5-Amino-6-(5'-phosphoribosylamino)uracil. 2,5-Diamino-6-(5-phospho-D-ribosylamino)pyrimidin-4(3H)-one + H2O <=> 5-Amino-6-(5'-phosphoribosylamino)uracil + Ammonia (R03459, EC 3.5.4.26). Catalysed by diaminohydroxyphosphoribosylaminopyrimidine deaminase / 5-amino-6-(5-phosphoribosylamino)uracil reductase: ribD (ABWH89_17465).
- 5-Amino-6-(5'-phosphoribosylamino)uracil <=> 5-Amino-6-(5'-phospho-D-ribitylamino)uracil. 5-Amino-6-(5'-phospho-D-ribitylamino)uracil + NADP+ <=> 5-Amino-6-(5'-phosphoribosylamino)uracil + NADPH + H+ (R03458, EC 1.1.1.193). Catalysed by diaminohydroxyphosphoribosylaminopyrimidine deaminase / 5-amino-6-(5-phosphoribosylamino)uracil reductase: ribD.
- D-Ribulose 5-phosphate <=> L-3,4-Dihydroxybutan-2-one 4-phosphate. D-Ribulose 5-phosphate <=> L-3,4-Dihydroxybutan-2-one 4-phosphate + Formate (R07281, EC 4.1.99.12). Catalysed by 3,4-dihydroxy 2-butanone 4-phosphate synthase / GTP cyclohydrolase II: ribB.
- 4-Hydroxybenzoate + all-trans-Polyprenyl diphosphate <=> 4-Hydroxy-3-polyprenylbenzoate. all-trans-Polyprenyl diphosphate + 4-Hydroxybenzoate <=> 4-Hydroxy-3-polyprenylbenzoate + Diphosphate (R05000, EC 2.5.1.39). Catalysed by 4-hydroxybenzoate polyprenyltransferase: ubiA (ABWH89_19805).
- 2-Polyprenyl-6-hydroxyphenol <=> 2-Polyprenyl-6-methoxyphenol. 2-Polyprenyl-6-hydroxyphenol + S-Adenosyl-L-methionine <=> 2-Polyprenyl-6-methoxyphenol + S-Adenosyl-L-homocysteine (R08769, EC 2.1.1.222). Catalysed by 2-polyprenyl-6-hydroxyphenyl methylase / 3-demethylubiquinone-9 3-methyltransferase: ubiG (ABWH89_05520).
- 3-Demethylubiquinol <=> Ubiquinol. S-Adenosyl-L-methionine + 3-Demethylubiquinol <=> S-Adenosyl-L-homocysteine + Ubiquinol (R12657, EC 2.1.1.64). Catalysed by 2-polyprenyl-6-hydroxyphenyl methylase / 3-demethylubiquinone-9 3-methyltransferase: ubiG.
- Glycine <=> 5-Aminolevulinate. Succinyl-CoA + Glycine <=> 5-Aminolevulinate + CoA + CO2 (R00830, EC 2.3.1.37). Catalysed by 5-aminolevulinate synthase: hemA (ABWH89_15420), hemA (ABWH89_19175).
- Indoleglycerol phosphate <=> Indole. Indoleglycerol phosphate <=> Indole + D-Glyceraldehyde 3-phosphate (R02340, EC 4.2.1.20). Catalysed by tryptophan synthase alpha chain: trpA (ABWH89_03105); tryptophan synthase beta chain: trpB (ABWH89_03100).
- L-Methionine <=> S-Adenosyl-L-methionine. Orthophosphate + Diphosphate + S-Adenosyl-L-methionine <=> ATP + L-Methionine + H2O (R00177, EC 2.5.1.6). Catalysed by S-adenosylmethionine synthetase: metK (ABWH89_01795).
- Citrate <=> cis-Aconitate. Citrate <=> cis-Aconitate + H2O (R01325, EC 4.2.1.3). Catalysed by aconitate hydratase A / 2-methylisocitrate dehydratase: acnA (ABWH89_03855), acnA (ABWH89_05800).
- cis-Aconitate <=> Isocitrate. Isocitrate <=> cis-Aconitate + H2O (R01900, EC 4.2.1.3). Catalysed by aconitate hydratase A / 2-methylisocitrate dehydratase: acnA.
- Isocitrate <=> Glyoxylate. Isocitrate <=> Succinate + Glyoxylate (R00479, EC 4.1.3.1). Catalysed by isocitrate/methylisocitrate lyase: aceA (ABWH89_22710).
- 1-Hydroxy-1,2-dihydrolycopene <=> 3,4-Dehydrorhodopin. 1-Hydroxy-1,2-dihydrolycopene + Acceptor <=> 3,4-Dehydrorhodopin + Reduced acceptor (R07520, EC 1.3.99.27). Catalysed by 1-hydroxycarotenoid 3,4-desaturase: crtD (ABWH89_19250).
- Rhodovibrin <=> Hydroxyspirilloxanthin (R07523, EC 1.3.99.27). Catalysed by 1-hydroxycarotenoid 3,4-desaturase: crtD.
- Indoleglycerol phosphate <=> L-Tryptophan. L-Serine + Indoleglycerol phosphate <=> L-Tryptophan + D-Glyceraldehyde 3-phosphate + H2O (R02722, EC 4.2.1.20). Catalysed by tryptophan synthase alpha chain: trpA; tryptophan synthase beta chain: trpB.
- O-Phospho-L-homoserine <=> L-Threonine. O-Phospho-L-homoserine + H2O <=> L-Threonine + Orthophosphate (R01466, EC 4.2.3.1). Catalysed by threonine synthase: thrC (ABWH89_19545).
- Acetyl-CoA <=> Malonyl-CoA. ATP + Acetyl-CoA + HCO3- <=> ADP + Orthophosphate + Malonyl-CoA (R00742, EC 6.4.1.2). Catalysed by acetyl-CoA carboxylase, biotin carboxylase subunit: accC (ABWH89_16965); acetyl-CoA carboxylase carboxyl transferase subunit beta: accD (ABWH89_03110); acetyl-CoA carboxylase biotin carboxyl carrier protein: accB (ABWH89_16960).
- Acetaldehyde <=> Acetate. Acetaldehyde + NAD+ + H2O <=> Acetate + NADH + H+ (R00710, EC 1.2.1.3). Catalysed by aldehyde dehydrogenase (NAD+): ABWH89_02440.
- Acetate <=> Acetyl-CoA. ATP + Acetate + CoA <=> AMP + Diphosphate + Acetyl-CoA (R00235, EC 6.2.1.1). Catalysed by acetyl-CoA synthetase: ABWH89_05440.
- Malonyl-CoA <=> Dodecanoyl-[acyl-carrier protein]. Malonyl-CoA + Acetyl-CoA <=> Dodecanoyl-[acyl-carrier protein] (R11671). Catalysed by enoyl-[acyl-carrier protein] reductase I: fabI (ABWH89_01725), fabI (ABWH89_19690).
- 4-Hydroxybenzoyl-CoA <=> 4-Hydroxybenzoate. 4-Hydroxybenzoyl-CoA + H2O <=> 4-Hydroxybenzoate + CoA (R01301, EC 3.1.2.23). Catalysed by 4-hydroxybenzoyl-CoA thioesterase: ABWH89_12880.
- Pyruvate <=> Acetyl-CoA. Pyruvate + CoA + NAD+ <=> Acetyl-CoA + CO2 + NADH + H+ (R00209, EC 1.2.1.104). Catalysed by pyruvate dehydrogenase E1 component subunit alpha: pdhA (ABWH89_15830); dihydrolipoyl dehydrogenase: lpdA.
- Chloroxanthin <=> Demethylspheroidene (R07534, EC 1.3.99.27). Catalysed by 1-hydroxycarotenoid 3,4-desaturase: crtD.
- Dimethylallyl diphosphate <=> tRNA containing 6-isopentenyladenosine. Dimethylallyl diphosphate + tRNA adenine <=> Diphosphate + tRNA containing 6-isopentenyladenosine (R01122, EC 2.5.1.75). Catalysed by tRNA dimethylallyltransferase: miaA (ABWH89_18570).
- Diacetyl <=> (S)-Acetoin. Diacetyl + NADH + H+ <=> (S)-Acetoin + NAD+ (R09078, EC 1.1.1.304). Catalysed by meso-butanediol dehydrogenase / (S,S)-butanediol dehydrogenase / diacetyl reductase: ABWH89_21790.
- 2-Oxoglutarate <=> Succinyl-CoA. 2-Oxoglutarate + CoA + NAD+ <=> Succinyl-CoA + CO2 + NADH + H+ (R08549, EC 1.2.1.105). Catalysed by dihydrolipoyl dehydrogenase: lpdA; 2-oxoglutarate dehydrogenase E2 component (dihydrolipoamide succinyltransferase): odhB (ABWH89_04150).
- L-Glutamate <=> 2-Oxoglutarate. 2 L-Glutamate + NADP+ <=> L-Glutamine + 2-Oxoglutarate + NADPH + H+ (R00114, EC 1.4.1.13). Catalysed by glutamate synthase (NADPH) large chain: gltB (ABWH89_07535).
- L-Glutamate <=> L-Glutamyl 5-phosphate. ATP + L-Glutamate <=> ADP + L-Glutamyl 5-phosphate (R00239, EC 2.7.2.11). Catalysed by glutamate 5-kinase: proB (ABWH89_04330).
- N-Acetyl-L-glutamate <=> N-Acetyl-L-glutamate 5-phosphate. ATP + N-Acetyl-L-glutamate <=> ADP + N-Acetyl-L-glutamate 5-phosphate (R02649, EC 2.7.2.8). Catalysed by acetylglutamate kinase: argB (ABWH89_01155).
